Aminosugar metabolism in Enterococcus faecalis SF28073
Subsystem of AGORA2 Enterococcus faecalis SF28073, a genome-scale metabolic model of Enterococcus faecalis SF28073, version 2.01. It holds 12 reactions and 15 genes.

1. N-Acetylglucosamine Kinase, EC 2.7.1.59
   N-acetyl-D-glucosamine + ATP → N-acetyl-D-glucosamine 6-phosphate(2-) + ADP + proton  (cytosol)
   Rhea 17420; KEGG R01201; MetaNetX MNXR95249

2. N-Acetylglucosamine-6-Phosphate Deacetylase, EC 3.5.1.25
   N-acetyl-D-glucosamine 6-phosphate(2-) + Water → Acetate + D-Glucosamine 6-phosphate  (cytosol)
   Genes: UCM_RS05905
   Rhea 22939; KEGG R02059; MetaNetX MNXR95528

3. Glucosamine-6-Phosphate Deaminase, EC 3.5.99.6
   D-Glucosamine 6-phosphate + Water → D-Fructose 6-phosphate + Ammonium  (cytosol)
   Genes: UCM_RS17170 or UCM_RS17095
   Rhea 12175; KEGG R00765; MetaNetX MNXR99905

4. Glutamine-Fructose-6-Phosphate Transaminase, EC 2.6.1.16
   D-Fructose 6-phosphate + L-glutamine → D-Glucosamine 6-phosphate + L-glutamate  (cytosol)
   Genes: 1158624.3.1759.peg
   MetaNetX MNXR100107

5. N-acetylmannosamine 6-phosphate epimerase, EC 5.1.3.9
   N-acetyl-D-mannosamine 6-phosphate(2-) ⇌ N-acetyl-D-glucosamine 6-phosphate(2-)  (cytosol)
   Genes: UCM_RS17475
   MetaNetX MNXR81674

6. UDP-N-Acetylglucosamine Diphosphorylase, EC 2.7.7.23
   N-Acetyl-D-glucosamine 1-phosphate + proton + UTP → Diphosphate + UDP-N-acetyl-alpha-D-glucosamine(2-)  (cytosol)
   Genes: 1158624.3.2925_5_4.peg
   MetaNetX MNXR105033

7. UDP-N-acetylglucosamine 2-epimerase, EC 5.1.3.14
   UDP-N-acetyl-alpha-D-glucosamine(2-) ⇌ UDP-N-acetyl-D-mannosamine  (cytosol)
   Genes: UCM_RS12730
   MetaNetX MNXR55976

8. beta-1,4-N-acetylmannosaminyltransferase, EC 2.4.1.187
   UDP-N-acetyl-D-mannosamine + Undecaprenyl diphospho N-acetyl-glucosamine ⇌ N-Acetyl-beta-D-mannosaminyl-1,4-N-acetyl-D- glucosaminyldiphosphoundecaprenol + proton + UDP  (cytosol)
   Genes: UCM_RS05175
   MetaNetX MNXR71097

9. UDP-N-acetyl-D-glucosamine 2-epimerase (Hydrolysis), EC 3.2.1.183, 5.1.3.14, 5.1.3.7
   Water + UDP-N-acetyl-alpha-D-glucosamine(2-) ⇌ N-acetyl-D-mannosamine + proton + UDP  (cytosol)
   Genes: UCM_RS12730
   KEGG R00414; MetaNetX MNXR105025

10. UDP-N-Acetylglucosamine 4-Epimerase, EC 5.1.3.7
   UDP-N-acetyl-alpha-D-glucosamine(2-) ⇌ UDP-N-acetyl-D-galactosamine(2-)  (cytosol)
   Genes: UCM_RS04690 or UCM_RS09285 or UCM_RS17955 or UCM_RS12335
   MetaNetX MNXR55978

11. UDP-N-acetylglucosamine 1-carboxyvinyltransferase (EC 2.5.1.7)
   Phosphoenolpyruvate + UDP-N-acetyl-alpha-D-glucosamine(2-) ⇌ hydrogenphosphate + UDP-N-acetyl-3-O-(1-carboxyvinyl)-D-glucosamine  (cytosol)
   Genes: UCM_RS05155 or UCM_RS10980
   MetaNetX MNXR55980

12. UDPgalactopyranose mutase, EC 5.4.99.9
   UDP-D-galactose(2-) → UDP-D-galacto-1,4-furanose  (cytosol)
   Genes: UCM_RS10585
   MetaNetX MNXR55999